AGORA2 Streptococcus agalactiae GB00561: Pyrimidine catabolism
Organism: Streptococcus agalactiae GB00561
14 reactions and 14 genes.

reaction | equation | compartment | EC | gene rule | PMID
ATP:2-deoxy-5-hydroxymethylcytidine-5-diphosphate phosphotransferase | 2-Deoxy-5-hydroxymethylcytidine-5-diphosphate + ATP <-> 2-Deoxy-5-hydroxymethylcytidine-5-triphosphate + ADP | cytosol | - | WP_000438314.1 | -
dCMP deaminase irreversible | dCMP + H2O + H+ -> dUMP + Ammonium | cytosol | - | SAG0330_RS120845 | -
5-Nucleotidase (dUMP) | dUMP + H2O -> Deoxyuridine + phosphate | cytosol | 3.1.3.5, 3.1.3.89 | SAG0330_RS112295 | -
dCTP aminohydrolase (dUMP-forming) | dCTP + 2 H2O -> dUMP + Ammonium + Diphosphate | cytosol | - | WP_000526762.1 or SAG0330_RS115090 | -
DUTP Diphosphatase | dUTP + H2O -> dUMP + H+ + Diphosphate | cytosol | 3.6.1.-, 3.6.1.23, 3.6.1.9 | (SAG0330_RS114130 or WP_000049186.1) or (WP_000905327.1 or SAG0330_RS114265) | -
5-Nucleotidase (UMP) | H2O + UMP -> phosphate + Uridine | cytosol | 3.1.3.5 | SAG0330_RS112295 | -
Pyrimidine-Nucleoside Phosphorylase (Uracil) | phosphate + Uridine <-> alpha-D-Ribose 1-phosphate + uracil | cytosol | 2.4.2.2, 2.4.2.3 | SAG0330_RS119390 or SAG0330_RS118975 or udp | -
5-Nucleotidase (dCMP) | dCMP + H2O -> Deoxycytidine + phosphate | cytosol | 3.1.3.5, 3.1.3.89 | SAG0330_RS112295 | -
Deoxycytidine Deaminase | Deoxycytidine + H2O + H+ -> Deoxyuridine + Ammonium | cytosol | 3.5.4.5 | (WP_000526762.1 or SAG0330_RS115090) or SAG0330_RS116435 | -
5-Nucleotidase (CMP) | CMP + H2O -> Cytidine + phosphate | cytosol | 3.1.3.5, 3.1.3.91 | SAG0330_RS112295 | -
Cytidine Deaminase | Cytidine + H2O + H+ -> Ammonium + Uridine | cytosol | 3.5.4.5 | (SAG0330_RS115090 or WP_000526762.1) or SAG0330_RS116435 | -
5-Nucleotidase (dTMP) | dTMP + H2O -> phosphate + Thymidine | cytosol | 3.1.3.35, 3.1.3.5, 3.1.3.89 | SAG0330_RS112295 | -
5, 6-Dihydrouracil:NAD+ Oxidoreductase | 5,6-dihydrouracil + NAD+ -> H+ + NADH + uracil | cytosol | 1.3.1.1 | WP_000774716.1 | -
5, 6-Dihydrothymine:NAD+ Oxidoreductase | H+ + NADH + Thymine -> 5,6-dihydrothymine + NAD+ | cytosol | 1.3.1.1 | WP_000774716.1 | -

Genes: WP_000438314.1, SAG0330_RS115090, WP_000526762.1, SAG0330_RS116435, SAG0330_RS120845, SAG0330_RS114130, WP_000049186.1, WP_000905327.1, SAG0330_RS114265, SAG0330_RS112295, SAG0330_RS119390, SAG0330_RS118975, udp, WP_000774716.1